One subsystem of AGORA2 Bacillus cereus HuB13 1, a genome-scale metabolic model of Bacillus cereus HuB13 1, version 2.01: 3 reactions and 8 genes.

reaction | equation | compartment | EC | gene rule | PMID
geranyl-diphosphate diphosphate-lyase [(3R)-linalool-forming] | Geranyl diphosphate + H2O ⇌ (3R)-Linalool + Diphosphate | cytosol | - | WP_000684765.1 or IGG_RS07365 | -
geranial:NAD+ oxidoreductase | H2O + NAD+ + trans-Citral ⇌ Geranic acid + 2 H+ + NADH | cytosol | - | IGG_RS12200 or WP_000726549.1 or WP_000414843.1 or IGG_RS22470 | -
3-hydroxy-5-methylhex-4-enoyl-CoA:NAD+ oxidoreductase | 3-Hydroxy-5-methylhex-4-enoyl-CoA + NAD+ ⇌ 5-Methyl-3-oxo-4-hexenoyl-CoA + H+ + NADH | cytosol | - | WP_000486378.1 or IGG_RS28530 | -

Subsystem: Geraniol degradation